One subsystem of bin26.fa_assembly.RAST.mdl (vicru93/Community-scale-metabolic-modelling-in-AD), a genome-scale metabolic model of an organism or community that the file does not name: 3 reactions and 6 genes.
The model file names no subsystems; reactions are grouped by the subsystem or pathway that their identifiers have in BiGG, VMH, KEGG or MetaCyc, so a group may be only a fragment of its pathway.

reaction | equation | compartment | EC | gene rule | PMID
(R)-Glycerate:NAD+ oxidoreductase | NAD + Glycerate ⇌ NADH + H+ + Tartronate semialdehyde | cytosol | 1.1.1.60 | bin26.fa_assembly.RAST.CDS.241 and bin26.fa_assembly.RAST.CDS.1311_mRNA and bin26.fa_assembly.RAST.CDS.1311 and bin26.fa_assembly.RAST.CDS.241_mRNA | -
(R)-Glycerate:NADP+ oxidoreductase | NADP + Glycerate ⇌ NADPH + H+ + Tartronate semialdehyde | cytosol | 1.1.1.60 | bin26.fa_assembly.RAST.CDS.241 and bin26.fa_assembly.RAST.CDS.1311_mRNA and bin26.fa_assembly.RAST.CDS.1311 and bin26.fa_assembly.RAST.CDS.241_mRNA | -
aldehyde dehydrogenase (glyoxylate, NAD) | H2O + NAD + Glyoxalate ⇌ NADH + 2 H+ + Oxalate | cytosol | - | bin26.fa_assembly.RAST.CDS.1358_mRNA and bin26.fa_assembly.RAST.CDS.1358 | -

Subsystem: Glyoxylate and dicarboxylate metabolism